One subsystem of Pseudomonas_E_qingdaonensis_S5_bc5__testmultiplegenomes.RAST.fbamodel (TheMEMOLab/SalmonMicrobialGenomeAtlas_SMGA), a genome-scale metabolic model of an organism or community that the file does not name: 3 reactions and 4 genes.
The model file names no subsystems; reactions are grouped by the subsystem or pathway that their identifiers have in BiGG, VMH, KEGG or MetaCyc, so a group may be only a fragment of its pathway.

- H+ + H2CO3 <=> H2O + CO2 in the cytosol_0. carbonate hydro lyase carbon dioxide forming (EC 4.2.1.1), encoded by Pseudomonas_E_qingdaonensis_S5_bc5__testmultiplegenomes.RAST.CDS.2326 or Pseudomonas_E_qingdaonensis_S5_bc5__testmultiplegenomes.RAST.CDS.6197 or Pseudomonas_E_qingdaonensis_S5_bc5__testmultiplegenomes.RAST.CDS.5353.
- H+ + H2CO3 + Cyanate <=> CO2 + Carbamate in the cytosol_0. Cyanate C-N-lyase (EC 4.2.1.104), encoded by Pseudomonas_E_qingdaonensis_S5_bc5__testmultiplegenomes.RAST.CDS.2325.
- 2 H+ + Carbamate => CO2 + NH3 in the cytosol_0. carbamate hydro-lyase (EC 3.5.1.110, 4.2.1.104), encoded by unknown gene.

Genes: Pseudomonas_E_qingdaonensis_S5_bc5__testmultiplegenomes.RAST.CDS.2326, Pseudomonas_E_qingdaonensis_S5_bc5__testmultiplegenomes.RAST.CDS.6197, Pseudomonas_E_qingdaonensis_S5_bc5__testmultiplegenomes.RAST.CDS.5353, Pseudomonas_E_qingdaonensis_S5_bc5__testmultiplegenomes.RAST.CDS.2325

Subsystem: Nitrogen metabolism